4-sulfocatechol degradation in Enterobacter hormaechei
Subsystem of Enterobacter-Hormaechei (paromita98/RECONSTRUCTION-OF-GENOME-SCALE-METABOLIC-MODEL), a genome-scale metabolic model of Enterobacter hormaechei. It holds 3 reactions.

reaction | equation | compartment | EC | gene rule | PMID
3-oxoadipate:NAD+ oxidoreductase | H+ + NADH + Maleylacetate → NAD + 3-Oxoadipate | cytosol | 1.3.1.32 | - | -
3-oxoadipate:NADP+ oxidoreductase | H+ + NADPH + Maleylacetate → NADP + 3-Oxoadipate | cytosol | 1.3.1.32 | - | -
maleylacetate reductase | H+ + NADH + 5-Methylmaleylacetate → NAD + 2-Methyl-3-oxoadipate | cytosol | 1.3.1.32 | - | -